Histidine metabolism in an organism or community that the file does not name
Subsystem of E3R11 (sirno/niche_expansion_data), a genome-scale metabolic model of an organism or community that the file does not name. It holds 15 reactions and 14 genes.
The model file names no subsystems; reactions are grouped by the subsystem or pathway that their identifiers have in BiGG, VMH, KEGG or MetaCyc, so a group may be only a fragment of its pathway.

- Allantoate + H2O <-> (-)-Ureidoglycolate + Urea in the cytosol. Allantoate amidinohydrolase  reversible (EC 3.5.3.4), encoded by SEED_fig_6666666_304704_peg_485.
- ATP + Alpha-D-Ribose 5-phosphate <-> AMP + H+ + 5-Phospho-alpha-D-ribose 1-diphosphate in the cytosol. Phosphoribosylpyrophosphate synthetase (EC 2.7.6.1), encoded by SEED_fig_6666666_304704_peg_3475.
- ATP + 5-Phospho-alpha-D-ribose 1-diphosphate -> Diphosphate + 1-(5-Phosphoribosyl)-ATP in the cytosol. ATP phosphoribosyltransferase (EC 2.4.2.17), encoded by SEED_fig_6666666_304704_peg_3016.
- H2O + 1-(5-Phosphoribosyl)-ATP -> H+ + Diphosphate + 1-(5-Phosphoribosyl)-AMP in the cytosol. Phosphoribosyl-ATP pyrophosphatase (EC 3.6.1.31), encoded by SEED_fig_6666666_304704_peg_3009.
- H2O + 1-(5-Phosphoribosyl)-AMP -> 1-(5-Phosphoribosyl)-5-[(5-phosphoribosylamino)methylideneamino]imidazole-4-carboxamide in the cytosol. Phosphoribosyl-AMP cyclohydrolase (EC 3.5.4.19), encoded by SEED_fig_6666666_304704_peg_3009.
- 1-(5-Phosphoribosyl)-5-[(5-phosphoribosylamino)methylideneamino]imidazole-4-carboxamide <-> 5-[(5-phospho-1-deoxyribulos-1-ylamino)methylideneamino]-1-(5-phosphoribosyl)imidazole-4-carboxamide in the cytosol. 1-(5-phosphoribosyl)-5-[(5-phosphoribosylamino)methylideneamino)imidazole-4-carboxamide isomerase (EC 5.3.1.16), encoded by SEED_fig_6666666_304704_peg_3011.
- L-Glutamine + 5-[(5-phospho-1-deoxyribulos-1-ylamino)methylideneamino]-1-(5-phosphoribosyl)imidazole-4-carboxamide -> 5-Amino-1-(5-Phospho-D-ribosyl)imidazole-4-carboxamide + D-erythro-1-(Imidazol-4-yl)glycerol 3-phosphate + L-Glutamate + H+ in the cytosol. Imidazole-glycerol-3-phosphate synthase (EC 4.1.3.-), encoded by SEED_fig_6666666_304704_peg_3010 and SEED_fig_6666666_304704_peg_3012.
- D-erythro-1-(Imidazol-4-yl)glycerol 3-phosphate -> H2O + 3-(Imidazol-4-yl)-2-oxopropyl phosphate in the cytosol. Imidazoleglycerol-phosphate dehydratase (EC 4.2.1.19), encoded by SEED_fig_6666666_304704_peg_3013.
- L-Glutamate + 3-(Imidazol-4-yl)-2-oxopropyl phosphate -> 2-Oxoglutarate + L-Histidinol phosphate in the cytosol. Histidinol-phosphate transaminase (EC 2.6.1.9), encoded by SEED_fig_6666666_304704_peg_3014.
- H2O + L-Histidinol phosphate -> L-Histidinol + Phosphate in the cytosol. Histidinol-phosphatase (EC 3.1.3.15), encoded by SEED_fig_6666666_304704_peg_3013.
- H2O + L-Histidinol + 2 Nicotinamide adenine dinucleotide -> 3 H+ + L-Histidine + 2 Nicotinamide adenine dinucleotide - reduced in the cytosol. Histidinol dehydrogenase (EC 1.1.1.23), encoded by SEED_fig_6666666_304704_peg_3015.
- L-Histidine -> Ammonium + Urocanate in the cytosol. Histidase r (EC 4.3.1.3), encoded by SEED_fig_6666666_304704_peg_3270.
- H2O + Urocanate -> 4-Imidazolone-5-propanoate in the cytosol. Urocanase (EC 4.2.1.49), encoded by SEED_fig_6666666_304704_peg_3269.
- H2O + 4-Imidazolone-5-propanoate -> H+ + N-Formimidoyl-L-glutamate in the cytosol. Imidazolonepropionase (EC 3.5.2.7), encoded by SEED_fig_6666666_304704_peg_3267.
- H+ + H2O + N-Formimidoyl-L-glutamate -> L-Glutamate + Formamide in the cytosol. Formimidoylglutamase (EC 3.5.3.8), encoded by SEED_fig_6666666_304704_peg_3268.